Cardiolipin Biosynthesis CL(22:6(4Z,7Z,10Z,13Z,16Z,19Z)/22:5(4Z,7Z,10Z,13Z,16Z)/22:6(4Z,7Z,10Z,13Z,16Z,19Z)/22:5(7Z,10Z,13Z,16Z,19Z)) (SMP0030228, PW031106)

Organism: Homo sapiens
Category: Metabolite Pathway / Metabolic

Description:
Cardiolipin (CL) is an important component of the inner mitochondrial membrane where it constitutes about 20% of the total lipid composition. It is essential for the optimal function of numerous enzymes that are involved in mitochondrial energy metabolism. (Wikipedia) Cardiolipin biosynthesis occurs mainly in the mitochondria, but there also exists an alternative synthesis route for CDP-diacylglycerol that takes place in the endoplasmic reticulum. This second route may supplement this pathway. All membrane-localized enzymes are coloured dark green in the image. First, dihydroxyacetone phosphate (or glycerone phosphate) from glycolysis is used by the cytosolic enzyme glycerol-3-phosphate dehydrogenase [NAD(+)] to synthesize sn-glycerol 3-phosphate. Second, the mitochondrial outer membrane enzyme glycerol-3-phosphate acyltransferase esterifies an acyl-group to the sn-1 position of sn-glycerol 3-phosphate to form 1-acyl-sn-glycerol 3-phosphate (lysophosphatidic acid or LPA). Third, the enzyme 1-acyl-sn-glycerol-3-phosphate acyltransferase converts LPA into phosphatidic acid (PA or 1,2-diacyl-sn-glycerol 3-phosphate) by esterifying an acyl-group to the sn-2 position of the glycerol backbone. PA is then transferred to the inner mitochondrial membrane to continue cardiolipin synthesis. Fourth, magnesium-dependent phosphatidate cytidylyltransferase catalyzes the conversion of PA into CDP-diacylglycerol. Fifth, CDP-diacylglycerol--glycerol-3-phosphate 3-phosphatidyltransferase synthesizes phosphatidylglycerophosphate (PGP). Sixth, phosphatidylglycerophosphatase and protein-tyrosine phosphatase dephosphorylates PGP to form phosphatidylglycerol (PG). Last, cardiolipin synthase catalyzes the synthesis of cardiolipin by transferring a phosphatidyl group from a second CDP-diacylglycerol to PG. It requires a divalent metal cation cofactor.

Proteins:
Phosphatidate cytidylyltransferase 2 (CDS2, O95674); Cardiolipin synthase (CRLS1, Q9UJA2); CDP-diacylglycerol--glycerol-3-phosphate 3-phosphatidyltransferase, mitochondrial (PGS1, Q32NB8); Glycerol-3-phosphate acyltransferase 1, mitochondrial (GPAM, Q9HCL2); Glycerol-3-phosphate dehydrogenase [NAD(+)], cytoplasmic (GPD1, P21695); Phosphatidylglycerophosphatase and protein-tyrosine phosphatase 1 (PTPMT1, Q8WUK0); 1-acyl-sn-glycerol-3-phosphate acyltransferase epsilon (AGPAT5, Q9NUQ2)

Metabolites:
CDP-DG(22:6(4Z,7Z,10Z,13Z,16Z,19Z)/22:5(4Z,7Z,10Z,13Z,16Z)); CDP-DG(22:6(4Z,7Z,10Z,13Z,16Z,19Z)/22:5(7Z,10Z,13Z,16Z,19Z)); CL(22:6(4Z,7Z,10Z,13Z,16Z,19Z)/22:5(4Z,7Z,10Z,13Z,16Z)/22:6(4Z,7Z,10Z,13Z,16Z,19Z)/22:5(7Z,10Z,13Z,16Z,19Z)); Coenzyme A; Cytidine monophosphate; Cytidine triphosphate; Dihydroxyacetone phosphate; Docosahexaenoyl-CoA; Glycerol 3-phosphate; Hydrogen Ion; LPA(22:6(4Z,7Z,10Z,13Z,16Z,19Z)/0:0); NAD; NADH; Osbondoyl-CoA; PA(22:6(4Z,7Z,10Z,13Z,16Z,19Z)/22:5(4Z,7Z,10Z,13Z,16Z)); PG(22:6(4Z,7Z,10Z,13Z,16Z,19Z)/22:5(4Z,7Z,10Z,13Z,16Z)); PGP(22:6(4Z,7Z,10Z,13Z,16Z,19Z)/22:5(4Z,7Z,10Z,13Z,16Z)); Phosphate; Pyrophosphate; Water

Reactions and transport:
1. NADH + Dihydroxyacetone phosphate + Hydrogen Ion => NAD + Glycerol 3-phosphate; catalyst: Glycerol-3-phosphate dehydrogenase [NAD(+)], cytoplasmic (GPD1)
2. Docosahexaenoyl-CoA + Glycerol 3-phosphate => Coenzyme A + LPA(22:6(4Z,7Z,10Z,13Z,16Z,19Z)/0:0); catalyst: Glycerol-3-phosphate acyltransferase 1, mitochondrial (GPAM)
3. Osbondoyl-CoA + LPA(22:6(4Z,7Z,10Z,13Z,16Z,19Z)/0:0) => Coenzyme A + PA(22:6(4Z,7Z,10Z,13Z,16Z,19Z)/22:5(4Z,7Z,10Z,13Z,16Z)); catalyst: 1-acyl-sn-glycerol-3-phosphate acyltransferase epsilon (AGPAT5)
4. Cytidine triphosphate + PA(22:6(4Z,7Z,10Z,13Z,16Z,19Z)/22:5(4Z,7Z,10Z,13Z,16Z)) => Pyrophosphate + CDP-DG(22:6(4Z,7Z,10Z,13Z,16Z,19Z)/22:5(4Z,7Z,10Z,13Z,16Z)); catalyst: Phosphatidate cytidylyltransferase 2 (CDS2); EC 2.7.7.41
5. CDP-DG(22:6(4Z,7Z,10Z,13Z,16Z,19Z)/22:5(4Z,7Z,10Z,13Z,16Z)) + Glycerol 3-phosphate => Cytidine monophosphate + PGP(22:6(4Z,7Z,10Z,13Z,16Z,19Z)/22:5(4Z,7Z,10Z,13Z,16Z)); catalyst: CDP-diacylglycerol--glycerol-3-phosphate 3-phosphatidyltransferase, mitochondrial (PGS1); EC 2.7.8.5
6. PGP(22:6(4Z,7Z,10Z,13Z,16Z,19Z)/22:5(4Z,7Z,10Z,13Z,16Z)) + Water => PG(22:6(4Z,7Z,10Z,13Z,16Z,19Z)/22:5(4Z,7Z,10Z,13Z,16Z)) + Phosphate; catalyst: Phosphatidylglycerophosphatase and protein-tyrosine phosphatase 1 (PTPMT1)
7. PG(22:6(4Z,7Z,10Z,13Z,16Z,19Z)/22:5(4Z,7Z,10Z,13Z,16Z)) + CDP-DG(22:6(4Z,7Z,10Z,13Z,16Z,19Z)/22:5(7Z,10Z,13Z,16Z,19Z)) => Cytidine monophosphate + CL(22:6(4Z,7Z,10Z,13Z,16Z,19Z)/22:5(4Z,7Z,10Z,13Z,16Z)/22:6(4Z,7Z,10Z,13Z,16Z,19Z)/22:5(7Z,10Z,13Z,16Z,19Z)); catalyst: Cardiolipin synthase (CRLS1)

Linked pathways:
Glycolysis via Dihydroxyacetone phosphate

References:
PMID 16678169, PMID 21173190, PMID 22409430, PMID 18238778, PMID 16460752, PMID 24549054, PMID 7772607, PMID 14702039, PMID 17974005